One subsystem of reduced_model_S42 (LewisLabUCSD/iCHO3K), a genome-scale metabolic model of an organism or community that the file does not name: 27 reactions and 8 genes.

1. heparan sulfate proteoglycan protease, lysosome (endosome)
   h2o + heparan sulfate proteoglycan -> protein-linked serine residue (glycosaminoglycan attachment site) + heparan sulfate, free chain  (lysosome)

2. N-acetylglucosamine-6-sulfatase, lysosomal
   h2o + heparan sulfate, free chain <-> proton + sulfate + heparan sulfate, degradation product 1  (lysosome)
   Genes: Gns

3. heparan-N-sulfatase, lysosomal
   h2o + heparan sulfate, degradation product 1 -> proton + sulfate + heparan sulfate, degradation product 2  (lysosome)
   Genes: Sgsh

4. heparan-glucosaminide N-acetyltransferase, lysosomal
   acetyl-coa [cytosol] + heparan sulfate, degradation product 2 [lysosome] -> coenzyme a [cytosol] + proton [lysosome] + heparan sulfate, degradation product 3 [lysosome]
   Genes: Hgsnat

5. alpha-N-acetylglucosaminidase, lysosomal
   h2o + heparan sulfate, degradation product 3 -> n-acetyl-d-glucosamine + heparan sulfate, degradation product 4  (lysosome)
   Genes: Naglu

6. alpha-L-iduronidase, lysosomal
   h2o + heparan sulfate, degradation product 4 -> l-iduronate + heparan sulfate, degradation product 5  (lysosome)
   Genes: Idua

7. N-acetylglucosamine-6-sulfatase, lysosomal
   h2o + heparan sulfate, degradation product 5 <-> proton + sulfate + heparan sulfate, degradation product 6  (lysosome)
   Genes: Gns

8. heparan-N-sulfatase, lysosomal
   h2o + heparan sulfate, degradation product 6 -> proton + sulfate + heparan sulfate, degradation product 7  (lysosome)
   Genes: Sgsh

9. heparan-glucosaminide N-acetyltransferase, lysosomal
   acetyl-coa [cytosol] + heparan sulfate, degradation product 7 [lysosome] -> coenzyme a [cytosol] + proton [lysosome] + heparan sulfate, degradation product 8 [lysosome]
   Genes: Hgsnat

10. alpha-N-acetylglucosaminidase, lysosomal
   h2o + heparan sulfate, degradation product 8 -> n-acetyl-d-glucosamine + heparan sulfate, degradation product 9  (lysosome)
   Genes: Naglu

11. beta-glucuronidase, lysosomal
   h2o + heparan sulfate, degradation product 9 -> d-glucuronate + heparan sulfate, degradation product 10  (lysosome)
   Genes: Hpse or Gusb

12. N-acetylglucosamine-3-sulfatase, lysosomal
   h2o + heparan sulfate, degradation product 10 <-> proton + sulfate + heparan sulfate, degradation product 11  (lysosome)

13. N-acetylglucosamine-6-sulfatase, lysosomal
   h2o + heparan sulfate, degradation product 11 <-> proton + sulfate + heparan sulfate, degradation product 12  (lysosome)
   Genes: Gns

14. heparan-N-sulfatase, lysosomal
   h2o + heparan sulfate, degradation product 12 -> proton + sulfate + heparan sulfate, degradation product 13  (lysosome)
   Genes: Sgsh

15. heparan-glucosaminide N-acetyltransferase, lysosomal
   acetyl-coa [cytosol] + heparan sulfate, degradation product 13 [lysosome] -> coenzyme a [cytosol] + proton [lysosome] + heparan sulfate, degradation product 14 [lysosome]
   Genes: Hgsnat

16. alpha-N-acetylglucosaminidase, lysosomal
   h2o + heparan sulfate, degradation product 14 -> n-acetyl-d-glucosamine + heparan sulfate, degradation product 15  (lysosome)
   Genes: Naglu

17. iduronate-2-sulfatase, lysosomal
   h2o + heparan sulfate, degradation product 15 -> proton + sulfate + heparan sulfate, degradation product 16  (lysosome)
   Genes: Ids

18. alpha-L-iduronidase, lysosomal
   h2o + heparan sulfate, degradation product 16 -> l-iduronate + heparan sulfate, degradation product 17  (lysosome)
   Genes: Idua

19. N-acetylglucosamine-3-sulfatase, lysosomal
   h2o + heparan sulfate, degradation product 17 <-> proton + sulfate + heparan sulfate, degradation product 18  (lysosome)

20. heparan-N-sulfatase, lysosomal
   h2o + heparan sulfate, degradation product 18 -> proton + sulfate + heparan sulfate, degradation product 19  (lysosome)
   Genes: Sgsh

21. heparan-glucosaminide N-acetyltransferase, lysosomal
   acetyl-coa [cytosol] + heparan sulfate, degradation product 19 [lysosome] -> coenzyme a [cytosol] + proton [lysosome] + heparan sulfate, degradation product 20 [lysosome]
   Genes: Hgsnat

22. alpha-N-acetylglucosaminidase, lysosomal
   h2o + heparan sulfate, degradation product 20 -> n-acetyl-d-glucosamine + heparan sulfate, degradation product 21  (lysosome)
   Genes: Naglu

23. iduronate-2-sulfatase, lysosomal
   h2o + heparan sulfate, degradation product 21 -> proton + sulfate + heparan sulfate, degradation product 22  (lysosome)
   Genes: Ids

24. alpha-L-iduronidase, lysosomal
   h2o + heparan sulfate, degradation product 22 -> l-iduronate + heparan sulfate, degradation product 23  (lysosome)
   Genes: Idua

25. N-acetylglucosamine-3-sulfatase, lysosomal
   h2o + heparan sulfate, degradation product 23 <-> proton + sulfate + heparan sulfate, degradation product 24  (lysosome)

26. alpha-N-acetylglucosaminidase, lysosomal
   h2o + heparan sulfate, degradation product 24 -> n-acetyl-d-glucosamine + heparan sulfate, degradation product 25  (lysosome)
   Genes: Naglu

27. degradation of proteoglycan linkage region, lysosomal
   3 h2o + heparan sulfate, degradation product 25 -> 2 d-galactose + d-glucuronate + aldehydo-d-xylose  (lysosome)

Genes: Hpse, Gusb, Naglu, Sgsh, Hgsnat, Idua, Ids, Gns

Subsystem: HEPARAN SULFATE DEGRADATION